folate transformations II in an organism or community that the file does not name
Subsystem of Generated by homology with MetaCyc database (JunGeng/Microbiota-D3), a genome-scale metabolic model of an organism or community that the file does not name. It holds 7 reactions and 6 genes.

1. cob(I)alamin-dependent methionine synthase (HOMOCYSMETB12-RXN), EC 2.1.1.13
   5-METHYL-THF-GLU-N + L-homocysteine -> L-methionine + H4PteGlun  (system)
   Genes: WP_005357151.1

2. serine hydroxymethyltransferase;5,10-methylenetetrahydrofolate:glycine hydroxymethyltransferase (GLYOHMETRANS-RXN), EC 2.1.2.1
   L-serine + H4PteGlun <-> glycine + (-)CH2H4folate + H2O  (system)
   Genes: WP_019662310.1

3. 5,10-methylenetetrahydrofolate reductase;methylene tetrahydrofolate reductase (1.5.1.20-RXN), EC 1.5.1.20
   (-)CH2H4folate + NADH + H+ -> 5-METHYL-THF-GLU-N + NAD+  (system)
   Genes: WP_005357147.1

4. dTMP synthase;thymidylate synthase;5,10-methylenetetrahydrofolate:dUMP C-methyltransferase (THYMIDYLATESYN-RXN), EC 2.1.1.45
   dUMP + (-)CH2H4folate -> DIHYDROFOLATE-GLU-N + dTMP  (system)
   Genes: WP_005357371.1

5. NADP-dependent methylene tetrahydrofolate dehydrogenase;NADP+-dependent methylenetetrahydrofolate dehydrogenase;NADP-dependent methylenetetrahydrofolate dehydrogenase;5,10-methylenetetrahydrofolate:NADP+ oxidoreductase (METHYLENETHFDEHYDROG-NADP-RXN), EC 1.5.1.5
   (-)CH2H4folate + NADP+ <-> 5-10-METHENYL-THF-GLU-N + NADPH  (system)
   Genes: WP_005355345.1

6. methenyl tetrahydrofolate cyclohydrolase;methenyltetrahydrofolate cyclohydrolase;5,10-methenyltetrahydrofolate 5-hydrolase (decyclizing);5,10-methenyl-tetrahydropteroyl-[gamma-Glu] 5-hydrolase (decyclizing) (METHENYLTHFCYCLOHYDRO-RXN), EC 3.5.4.9
   5-10-METHENYL-THF-GLU-N + H2O <-> FORMYL-THF-GLU-N + H+  (system)
   Genes: WP_005355345.1

7. formate--tetrahydrofolate ligase;formate:tetrahydrofolate ligase;formyltetrahydrofolate synthetase;formate:tetrahydropteroylpolyglutamate ligase;formate-tetrahydrofolate ligase (FORMATETHFLIG-RXN), EC 6.3.4.3
   ATP + formate + H4PteGlun <-> ADP + FORMYL-THF-GLU-N + phosphate  (system)
   Genes: WP_005355010.1

Genes: WP_005357151.1, WP_019662310.1, WP_005355010.1, WP_005357147.1, WP_005357371.1, WP_005355345.1